One subsystem of AGORA2 Campylobacter jejuni subsp jejuni 55037, a genome-scale metabolic model of Campylobacter jejuni subsp jejuni 55037, version 2.01: 4 reactions and 1 gene.

1. GD1b synthase
   CMP-N-acetyl-beta-neuraminate(2-) + ganglioside GM1 <=> CMP + GD1b + H+  (cytosol)
   Genes: CJE12_RS01455

2. GD2 synthase
   N-Acetyl-D-galactosaminyl-1,4-beta-N-acetylneuraminyl-2,3-alpha-D- galactosyl-1,4-beta-D-glucosylceramide + CMP-N-acetyl-beta-neuraminate(2-) <=> CMP + GD2 + H+  (cytosol)
   Genes: CJE12_RS01455

3. GQ1 synthase
   CMP-N-acetyl-beta-neuraminate(2-) + GT1a <=> CMP + GQ1 + H+  (cytosol)
   Genes: CJE12_RS01455

4. GT1b synthase
   CMP-N-acetyl-beta-neuraminate(2-) + N-acetylneuraminosyl-D-galactosyl-N-acetyl-D-galactosaminyl-(N-acetylneuraminosyl)-D-galactosyl-D-glucosylceramide dianion <=> CMP + GT1b + H+  (cytosol)
   Genes: CJE12_RS01455

Subsystem: O-glycan degradation